One subsystem of Streptomyces coelicolor A3(2) (jmcamza/biotech-strains-gems), a genome-scale metabolic model of Streptomyces coelicolor: 3 reactions and 3 genes.
The model file names no subsystems; reactions are grouped by the subsystem or pathway that their identifiers have in BiGG, VMH, KEGG or MetaCyc, so a group may be only a fragment of its pathway.

1. Allantoin transport in via proton symport
   Allantoin [extracellular space] + H+ [extracellular space] <-> Allantoin [cytosol] + H+ [cytosol]
   Genes: NP_630503.1 or NP_631546.1

2. Deoxyguanosine kinase, EC 2.7.1.113, 2.7.1.145, 2.7.1.74
   ATP + Deoxyguanosine -> ADP + DGMP + H+  (cytosol)

3. Nucleoside diphosphate kinase  ATPIDP, EC 2.7.4.6
   ATP + IDP -> ADP + ITP  (cytosol)
   Genes: NP_626849.1

Genes: NP_630503.1, NP_631546.1, NP_626849.1

Subsystem: Purine metabolism